Terpenoid backbone biosynthesis in Lactobacillus crispatus
Subsystem of Lactobacillus crispatus strain C25 (Tjmoutinho/Lactobacillus), a genome-scale metabolic model of Lactobacillus crispatus. It holds 9 reactions and 9 genes.
The model file names no subsystems; reactions are grouped by the subsystem or pathway that their identifiers have in BiGG, VMH, KEGG or MetaCyc, so a group may be only a fragment of its pathway.

reaction | equation | compartment | EC | gene rule | PMID
rxn01607_c: ATP:(R)-mevalonate 5-phosphotransferase | ATP + Mevalonic acid <-> ADP + H+ + 5-phosphomevalonate | cytosol | 2.7.1.36 | 47770__SBML_DOT,SBML_DOT__peg_._1411 or (47770__SBML_DOT,SBML_DOT__peg_._2102 or 47770__SBML_DOT,SBML_DOT__peg_._2436) | -
rxn02322_c: ATP:(R)-5-phosphomevalonate phosphotransferase | ATP + H+ + 5-phosphomevalonate <-> ADP + 5-diphosphomevalonate | cytosol | 2.7.4.2 | 47770__SBML_DOT,SBML_DOT__peg_._1413 | -
rxn00829_c: ATP:(R)-5-diphosphomevalonate carboxy-lyase (adding ATP; isopentenyl-diphosphate-forming) | ATP + 5-diphosphomevalonate -> ADP + Phosphate + CO2 + Isopentenyldiphosphate | cytosol | 4.1.1.33 | 47770__SBML_DOT,SBML_DOT__peg_._1412 | -
rxn00830_c: Isopentenyl-diphosphate delta3-delta2-isomerase | Isopentenyldiphosphate <-> DMAPP | cytosol | 5.3.3.2 | 47770__SBML_DOT,SBML_DOT__peg_._1414 | -
rxn01213_c: Dimethylallyl-diphosphate:isopentenyl-diphosphate | Isopentenyldiphosphate + DMAPP -> PPi + H+ + Geranyldiphosphate | cytosol | 2.5.1.1 | 47770__SBML_DOT,SBML_DOT__peg_._365 | -
rxn01466_c: Geranyl-diphosphate:isopentenyl-diphosphate geranyltrans-transferase | Isopentenyldiphosphate + Geranyldiphosphate -> PPi + H+ + Farnesyldiphosphate | cytosol | 2.5.1.10 | 47770__SBML_DOT,SBML_DOT__peg_._365 or 47770__SBML_DOT,SBML_DOT__peg_._365 | -
rxn09345_c: Undecaprenyl diphosphate synthase | 8 Isopentenyldiphosphate + Farnesyldiphosphate <-> 8 PPi + 8 H+ + Bactoprenyl diphosphate | cytosol | 2.5.1.31 | 47770__SBML_DOT,SBML_DOT__peg_._682 | -
rxn13477_c: (2E,6E)-farnesyl-diphosphate:isopentenyl-diphosphate farnesyltranstransferase (adding 3 isopentenyl units) | 3 Isopentenyldiphosphate + Farnesyldiphosphate -> 3 PPi + 3 H+ + all-trans-Hexaprenyl diphosphate | cytosol | 2.5.1.83 | - | -
rxn01500_c: (R)-Mevalonate:NAD+ oxidoreductase (CoA-acetylating) | 2 NAD + CoA + Mevalonic acid <-> 2 NADH + 2 H+ + HMG-CoA | cytosol | 1.1.1.88 | 47770__SBML_DOT,SBML_DOT__peg_._1360 | -

Genes: 47770__SBML_DOT,SBML_DOT__peg_._1414, 47770__SBML_DOT,SBML_DOT__peg_._1412, 47770__SBML_DOT,SBML_DOT__peg_._1411, 47770__SBML_DOT,SBML_DOT__peg_._2102, 47770__SBML_DOT,SBML_DOT__peg_._2436, 47770__SBML_DOT,SBML_DOT__peg_._1360, 47770__SBML_DOT,SBML_DOT__peg_._365, 47770__SBML_DOT,SBML_DOT__peg_._1413, 47770__SBML_DOT,SBML_DOT__peg_._682